Pathway: Teichoic acid biosynthesis - Streptomyces sp. CFMR 7
KEGG pathway scz00552
Organism: Streptomyces sp. CFMR 7 (Prokaryotes > Bacteria > Actinomycetota > Streptomyces)
Projected from a reference pathway through KEGG orthologs, so not all of it need apply to this organism.
Class: Metabolism > Glycan biosynthesis and metabolism

Reactions:
* di-trans,poly-cis-Undecaprenyl diphosphate => di-trans,poly-cis-Undecaprenyl phosphate. di-trans,poly-cis-Undecaprenyl diphosphate + H2O <=> di-trans,poly-cis-Undecaprenyl phosphate + Orthophosphate (R05627, EC 3.6.1.27). Catalysed by undecaprenyl-diphosphatase: ABE83_31390; undecaprenyl-diphosphatase: ABE83_16680.
* D-Alanine + (DAG)1 (Glc)2 (GlcNAc)1 (Gro)2 (*)1 (P)2 => (Ala)1 (DAG)1 (Glc)2 (GlcNAc)1 (Gro)2 (*)1 (P)2. ATP + D-Alanine + G13185 <=> AMP + Diphosphate + G13186 (R12812, EC 6.1.1.13). Catalysed by D-alanine--poly(phosphoribitol) ligase subunit 1: ABE83_02335.
* D-Alanine + (DAG)1 (Gal)2 (Glc)1 (Gro)2 (*)1 (P)2 => (Ala)1 (DAG)1 (Gal)2 (Glc)1 (Gro)2 (*)1 (P)2. ATP + D-Alanine + G13192 <=> AMP + Diphosphate + G13193 (R12904, EC 6.1.1.13). Catalysed by D-alanine--poly(phosphoribitol) ligase subunit 1: ABE83_02335.
* UDP-N-acetyl-D-glucosamine + di-trans,poly-cis-Undecaprenyl phosphate => N-Acetyl-alpha-D-glucosaminyl-diphospho-ditrans,octacis-undecaprenol. UDP-N-acetyl-D-glucosamine + di-trans,poly-cis-Undecaprenyl phosphate <=> N-Acetyl-alpha-D-glucosaminyl-diphospho-ditrans,octacis-undecaprenol + UMP (R12859, EC 2.7.8.33). Catalysed by UDP-GlcNAc:undecaprenyl-phosphate/decaprenyl-phosphate GlcNAc-1-phosphate transferase: ABE83_10745.
* CDP-glycerol + 4-O-[(2R)-1-Glycerophospho]-N-acetyl-beta-D-mannosaminyl-(1->4)-N-acetyl-alpha-D-glucosaminyl-diphospho-ditrans,octacis-undecaprenol => PolyGroP-WTA. n CDP-glycerol + 4-O-[(2R)-1-Glycerophospho]-N-acetyl-beta-D-mannosaminyl-(1->4)-N-acetyl-alpha-D-glucosaminyl-diphospho-ditrans,octacis-undecaprenol <=> n CMP + PolyGroP-WTA (R12861, EC 2.7.8.12). Catalysed by CDP-glycerol glycerophosphotransferase: ABE83_21080.
* D-Alanine + alpha-Glycosylated WTA => (Ala)1 (Glc)1 (GlcNAc)1 (Gro)2 (ManNAc)1 (*)1 (P)2 (PP-Und)1. ATP + D-Alanine + alpha-Glycosylated WTA <=> AMP + Diphosphate + G13180 (R12863, EC 6.1.1.13). Catalysed by D-alanine--poly(phosphoribitol) ligase subunit 1: ABE83_02335.
* D-Alanine + beta-Glycosylated WTA => (Ala)1 (Glc)1 (GlcNAc)1 (Gro)1 (ManNAc)1 (Rib-ol)2 (*)1 (P)3 (PP-Und)1. ATP + D-Alanine + beta-Glycosylated WTA <=> AMP + Diphosphate + G13171 (R12867, EC 6.1.1.13). Catalysed by D-alanine--poly(phosphoribitol) ligase subunit 1: ABE83_02335.
* D-Alanine + alpha-O-GlcNAcylated WTA => (Ala)1 (GlcNAc)2 (Gro)2 (ManNAc)1 (Rib-ol)1 (*)1 (P)3 (PP-Und)1. ATP + D-Alanine + alpha-O-GlcNAcylated WTA <=> AMP + Diphosphate + G13175 (R12871, EC 6.1.1.13). Catalysed by D-alanine--poly(phosphoribitol) ligase subunit 1: ABE83_02335.
* (GlcNAc)1 (Gro)2 (ManNAc)1 (Rib-ol)1 (*)1 (P)3 (PP-Und)1 + UDP-N-acetyl-D-glucosamine => beta-O-GlcNAcylated WTA. n UDP-N-acetyl-D-glucosamine + G13173 <=> n UDP + beta-O-GlcNAcylated WTA (R12872, EC 2.4.1.355). Catalysed by poly(ribitol-phosphate) beta-N-acetylglucosaminyltransferase: ABE83_24680.
* D-Alanine + beta-O-GlcNAcylated WTA => (Ala)1 (GlcNAc)2 (Gro)2 (ManNAc)1 (Rib-ol)1 (*)1 (P)3 (PP-Und)1. ATP + D-Alanine + beta-O-GlcNAcylated WTA <=> AMP + Diphosphate + G13177 (R12873, EC 6.1.1.13). Catalysed by D-alanine--poly(phosphoribitol) ligase subunit 1: ABE83_02335.
* D-Alanine + (GlcNAc)2 (Gro)2 (ManNAc)1 (Rib-ol)1 (*)1 (P)3 (PP-Und)1 => (Ala)1 (GlcNAc)2 (Gro)2 (ManNAc)1 (Rib-ol)1 (*)1 (P)3 (PP-Und)1. ATP + D-Alanine + G13178 <=> AMP + Diphosphate + G13179 (R12875, EC 6.1.1.13). Catalysed by D-alanine--poly(phosphoribitol) ligase subunit 1: ABE83_02335.
